Gut microbiome atlas model msp_0109: Valine, leucine and isoleucine biosynthesis
Organism: [Clostridium] scindens 2 (metagenomic species pangenome msp_0109)
12 reactions.
The model file names no subsystems; reactions are grouped by the subsystem or pathway that their identifiers have in BiGG, VMH, KEGG or MetaCyc, so a group may be only a fragment of its pathway.

- NADH + CO2 + 2-Oxobutyrate <=> NAD + D-erythro-3-Methylmalate in the cytosol. rxn00735 (EC 1.1.1.85), no gene assigned.
- H2O + Citraconate <=> D-erythro-3-Methylmalate in the cytosol. rxn02751, no gene assigned.
- H2O + Acetyl-CoA + 3-Methyl-2-oxobutanoate => CoA + H+ + 2-Isopropylmalate in the cytosol. 3-Carboxy-3-hydroxy-4-methylpentanoate 3-methyl-2-oxobutanoate-lyase (EC 2.3.3.13, 4.1.3.12), no gene assigned.
- 2-Isopropylmalate <=> H2O + 2-Isopropylmaleate in the cytosol. 2-Isopropylmalate hydro-lyase (EC 4.2.1.33), no gene assigned.
- 3-Isopropylmalate <=> H2O + 2-Isopropylmaleate in the cytosol. 3-Isopropylmalate hydro-lyase (EC 4.2.1.33), no gene assigned.
- D-Citramalate <=> H2O + Citraconate in the cytosol. (R)-2-Methylmalate hydro-lyase (EC 4.2.1.35), no gene assigned.
- NAD + 3-Isopropylmalate <=> NADH + H+ + 2-isopropyl-3-oxosuccinate in the cytosol. 3-Isopropylmalate:NAD+ oxidoreductase (EC 1.1.1.85), no gene assigned.
- NADPH + H+ + 2-Oxo-3-hydroxyisovalerate => NADP + 2,3-Dihydroxy-isovalerate in the cytosol. (R)-2,3-Dihydroxy-3-methylbutanoate:NADP+ oxidoreductase (EC 1.1.1.86), no gene assigned.
- Pyruvate + H+ + 2-Oxobutyrate => CO2 + 2-Aceto-2-hydroxybutanoate in the cytosol. 2-aceto-2-hydroxybutanoate synthase (EC 4.1.3.18), no gene assigned.
- 2-Aceto-2-hydroxybutanoate <=> (R)-3-Hydroxy-3-methyl-2-oxopentanoate in the cytosol. (S)-2-Aceto-2-hydroxybutanoate:NADP+ oxidoreductase (isomerizing) (EC 1.1.1.86, 5.4.99.3), no gene assigned.
- NADPH + H+ + (R)-3-Hydroxy-3-methyl-2-oxopentanoate => NADP + 2,3-Dihydroxy-3-methylvalerate in the cytosol. (R)-2,3-Dihydroxy-3-methylpentanoate:NADP+ oxidoreductase (EC 1.1.1.86), no gene assigned.
- 2,3-Dihydroxy-3-methylvalerate => H2O + 3MOP in the cytosol. (R)-2,3-Dihydroxy-3-methylpentanoate hydro-lyase (EC 4.2.1.9), no gene assigned.